Streptomycin biosynthesis - Bdellovibrio sp. ZAP7
KEGG pathway bdz00521
Organism: Bdellovibrio sp. ZAP7 (Prokaryotes > Bacteria > Bdellovibrionota > Bdellovibrio)
Derived from the reference map by orthology, which does not show that the pathway is active here.
Class: Metabolism > Biosynthesis of other secondary metabolites

dTDP-L-Rha biosynthesis, Glc-1P => dTDP-L-Rha (module M00793, partly present)
1) D-Glucose 1-phosphate => dTDP-glucose. dTTP + D-Glucose 1-phosphate <=> Diphosphate + dTDP-glucose (R02328, EC 2.7.7.24). Catalysed by glucose-1-phosphate thymidylyltransferase: rfbA (DOM22_09255).
2) dTDP-glucose => dTDP-4-oxo-6-deoxy-D-glucose. dTDP-glucose <=> dTDP-4-oxo-6-deoxy-D-glucose + H2O (R06513, EC 4.2.1.46). Catalysed by dTDP-glucose 4,6-dehydratase: rfbB (DOM22_09250).
3) dTDP-4-oxo-6-deoxy-D-glucose => dTDP-4-dehydro-beta-L-rhamnose. Reaction R06514. No gene is listed for this step.
4) dTDP-4-dehydro-beta-L-rhamnose => dTDP-L-rhamnose. dTDP-L-rhamnose + NADP+ <=> dTDP-4-dehydro-beta-L-rhamnose + NADPH + H+ (R02777, EC 1.1.1.133). Catalysed by dTDP-4-dehydrorhamnose reductase: DOM22_09375.

Further reactions
* D-Glucose 1-phosphate <=> D-Glucose 6-phosphate (R08639, EC 5.4.2.2). Catalysed by phosphomannomutase / phosphoglucomutase: DOM22_00060.
* 1D-myo-Inositol 3-phosphate => myo-Inositol. 1D-myo-Inositol 3-phosphate + H2O <=> myo-Inositol + Orthophosphate (R01187, EC 3.1.3.25). Catalysed by myo-inositol-1(or 4)-monophosphatase: DOM22_17370.
* D-Glucose => D-Glucose 6-phosphate. ATP + D-Glucose <=> ADP + D-Glucose 6-phosphate (R00299, EC 2.7.1.2). Catalysed by glucokinase: DOM22_16615.
